One subsystem of K_pneumonieae_rBioNet (opencobra/cobratoolbox), a genome-scale metabolic model of Klebsiella pneumoniae subsp. pneumoniae MGH 78578: 6 reactions and 6 genes.

1. Mannonate oxidoreductase, EC 1.1.1.57
   NAD+ + D-Mannonate <-> H+ + NADH + D-Fructuronate  (cytosol)
   Genes: KPN_01587

2. Ribitol transport in via proton symporter
   H+ [extracellular space] + D-ribitol [extracellular space] -> H+ [cytosol] + D-ribitol [cytosol]
   Genes: KPN_02548

3. ribitol dehydrogenase, EC 1.1.1.56
   NAD+ + D-ribitol <-> H+ + NADH + D-Ribulose  (cytosol)
   Genes: KPN_02546

4. D-ribulokinase
   ATP(4-) + D-Ribulose -> H+ + ADP + D-Ribulose 5-phosphate  (cytosol)
   Genes: KPN_02547

5. D-arabinitol transport in via proton symporter
   H+ [extracellular space] + D-Arabitol [extracellular space] -> H+ [cytosol] + D-Arabitol [cytosol]
   Genes: KPN_02541

6. D-arabitol dehydrogenase, EC 1.1.1.11
   NAD+ + D-Arabitol <-> H+ + NADH + D-Xylulose  (cytosol)
   Genes: KPN_02543

Genes: KPN_02543, KPN_01587, KPN_02547, KPN_02546, KPN_02548, KPN_02541

Subsystem: Pentose and Glucuronate Interconversions